reconB (resendislab/Modeling_Heterogeneity_Cancer_Metabolism_MICOM): Exchange/demand reaction
Organism: Homo sapiens
93 reactions.

Boundary reactions, nucleus, leaves the system: dATP(4-); dCTP; dGTP.

Boundary reactions, mitochondrion, leaves the system: dCTP; dGTP; dTTP(4-).

Boundary reactions, endoplasmic reticulum, leaves the system: phosphatidylethanolamine.

Boundary reactions, cytoplasm, leaves the system: L-cystine; anthranilate; folic acid.

Boundary reactions, extracellular space, both ways: (S)-3-aminoisobutyric acid; 4-methylpentanal; L-arabinitol; acetate; acetoacetate; Acetone; adenosine; 2-oxoglutarate(2-); L-alanine; (20S)-20-hydroxypregn-4-en-3-one; L-argininium(1+); L-aspartate(1-); bilirubin(2-); calcium(2+); choline; cholesterol; chloride; carbon monoxide; carbon dioxide; L-cysteine; Digalactosylceramidesulfate; dopaminium(1+); folic acid; D-galactose; D-glucopyranose; L-glutamine; L-gamma-glutamyl-L-alanine; L-glutamate(1-); glycine; glycine betaine; alpha-Neu5Ac-(2->8)-alpha-Neu5Ac-(2->3)-beta-Gal-(1->3)-beta-GalNAc-(1->4)-[alpha-Neu5Ac-(2->3)]-beta-Gal-(1->4)-beta-Glc-(1<->1')-Cer; proton; water; hydrogen peroxide; hydrogencarbonate; L-histidine; L-isoleucine; myo-inositol; (R)-lactate; (S)-lactate; L-leucine; L-lysinium(1+); L-methionine; sodium(1+); nicotinic acid; nicotinamide; ammonium; noradrenaline; dioxygen; phosphatidylglycerol(1-); L-phenylalanine; hydrogenphosphate; L-proline; pyridoxal; pyridoxine; pyruvate; riboflavin; fatty acid anion; L-serine; sulfate; sphingosylphosphocholine acid; succinate(2-); (6S)-5,6,7,8-tetrahydrofolate(2-); thiamine(1+); L-threonine; L-tryptophan; L-tyrosine; uridine; L-valine; calciol; 16-hydroxypalmitate; 7alpha,25-dihydroxycholesterol; xylitol; formaldehyde; isomaltose; orotate; Xanthurenic acid; S-sulfo-L-cysteine; 4-methyl-2-oxopentanoate; 5-oxoprolinate; 5-amino-1-(5-phospho-D-ribosyl)imidazole-4-carboxamide(2-); N-carbamoyl-L-aspartate(2-); (S)-malate(2-).